MetaCyc:5-deoxystrigol biosynthesis in an organism or community that the file does not name
Subsystem of Model Exported from COBRA Toolbox (emilpaulitz/PCM), a genome-scale metabolic model of an organism or community that the file does not name. It holds 6 reactions and 3 genes.

1. beta-carotene 9-cis-all-trans isomerase, EC 5.2.1.14
   beta-Carotene + 136.574 prot_Q7XA78 → 9-cis-beta-Carotene  (chloroplast)
   Genes: At1g03055
   Rhea 34455, 34456; KEGG R10282; MetaNetX MNXR113639

2. beta-carotene 9-cis-all-trans isomerase (reversible), EC 5.2.1.14
   9-cis-beta-Carotene + 136.574 prot_Q7XA78 → beta-Carotene  (chloroplast)
   Genes: At1g03055
   Rhea 34455, 34456; KEGG R10282; MetaNetX MNXR113639

3. 9-cis-beta-carotene:O2 oxidoreductase (9',10'-cleaving), EC 1.13.11.68
   O2, oxygen + 9-cis-beta-Carotene + 3.75721 prot_Q7XJM2 → beta-Ionone + 9-cis-10'-Apo-beta-carotenal  (chloroplast)
   Genes: At2g44990
   Rhea 34399, 34400; KEGG R10557; MetaNetX MNXR113887

4. 9-cis-beta-carotene:O2 oxidoreductase (9',10'-cleaving) (reversible), EC 1.13.11.68
   beta-Ionone + 9-cis-10'-Apo-beta-carotenal + 2.85794 prot_Q7XJM2 → O2, oxygen + 9-cis-beta-Carotene  (chloroplast)
   Genes: At2g44990
   Rhea 34399, 34400; KEGG R10557; MetaNetX MNXR113887

5. 9-cis-10'-apo-beta-carotenal:O2 oxidoreductase (14,15-cleaving, carlactone-forming), EC 1.13.11.69
   2 O2, oxygen + 9-cis-10'-Apo-beta-carotenal + 1.38154 prot_Q8VY26 → Carlactone + (2E,4E,6E)-7-Hydroxy-4-methylhepta-2,4,6-trienal  (chloroplast)
   Genes: At4g32810
   Rhea 34403, 34404; KEGG R10558; MetaNetX MNXR196378

6. 9-cis-10'-apo-beta-carotenal:O2 oxidoreductase (14,15-cleaving, carlactone-forming) (reversible), EC 1.13.11.69
   Carlactone + (2E,4E,6E)-7-Hydroxy-4-methylhepta-2,4,6-trienal + 2.99764 prot_Q8VY26 → 2 O2, oxygen + 9-cis-10'-Apo-beta-carotenal  (chloroplast)
   Genes: At4g32810
   Rhea 34403, 34404; KEGG R10558; MetaNetX MNXR196378